beta-Alanine metabolism in Halotalea alkalilenta
Subsystem of KBase model GCF_001648175.1, a genome-scale metabolic model of Halotalea alkalilenta. It holds 5 reactions and 13 genes.
The model file names no subsystems; reactions are grouped by the subsystem or pathway that their identifiers have in BiGG, VMH, KEGG or MetaCyc, so a group may be only a fragment of its pathway.

- NAD + CoA + 3-Oxopropanoate <-> NADH + CO2 + Acetyl-CoA in the cytosol. 3-Oxopropanoate:NAD+ oxidoreductase (decarboxylating, CoA-acetylating) (EC 1.2.1.18, 1.2.1.27), encoded by A5892_RS11540.
- L-Alanine + 3-Oxopropanoate <-> Pyruvate + beta-Alanine in the cytosol. L-Alanine:3-oxopropanoate aminotransferase (EC 2.6.1.18), encoded by A5892_RS08385.
- NADH + 2 H+ + beta-Alanine <-> H2O + NAD + 3-Aminopropanal in the cytosol. 3-aminopropanal:NAD+ oxidoreductase (EC 1.2.1.-, 1.2.1.19, 1.2.1.3), encoded by A5892_RS16590 and A5892_RS01995 and A5892_RS18315 and A5892_RS12525 and A5892_RS04865 and A5892_RS15975 and A5892_RS15710.
- ATP + beta-Alanine + Pantoate -> PPi + AMP + 2 H+ + PAN in the cytosol. (R)-Pantoate:beta-alanine ligase (AMP-forming) (EC 6.3.2.1), encoded by A5892_RS00095.
- 3-Hydroxypropanoyl-CoA <-> H2O + Acrylyl-CoA in the cytosol. 3-Hydroxypropionyl-CoA hydro-lyase (EC 4.2.1.116, 4.2.1.17), encoded by A5892_RS05425 and A5892_RS18480 and A5892_RS18055.

Genes: A5892_RS11540, A5892_RS08385, A5892_RS05425, A5892_RS18480, A5892_RS18055, A5892_RS16590, A5892_RS01995, A5892_RS18315, A5892_RS12525, A5892_RS04865, A5892_RS15975, A5892_RS15710, A5892_RS00095